Cardiolipin Biosynthesis CL(16:1(9Z)/18:0/20:5(5Z,8Z,11Z,14Z,17Z)/20:5(5Z,8Z,11Z,14Z,17Z)) (SMP0084086, PW085104)

Organism: Caenorhabditis elegans
Category: Metabolic

Description:
Cardiolipin (CL) is an important component of the inner mitochondrial membrane where it constitutes about 20% of the total lipid composition. It is essential for the optimal function of numerous enzymes that are involved in mitochondrial energy metabolism (Wikipedia). Cardiolipin biosynthesis occurs mainly in the mitochondria, but there also exists an alternative synthesis route for CDP-diacylglycerol that takes place in the endoplasmic reticulum. This second route may supplement this pathway. All membrane-localized enzymes are coloured dark green in the image. First, dihydroxyacetone phosphate (or glycerone phosphate) from glycolysis is used by the cytosolic enzyme glycerol-3-phosphate dehydrogenase [NAD(+)] to synthesize sn-glycerol 3-phosphate. Second, the mitochondrial outer membrane enzyme glycerol-3-phosphate acyltransferase esterifies an acyl-group to the sn-1 position of sn-glycerol 3-phosphate to form 1-acyl-sn-glycerol 3-phosphate (lysophosphatidic acid or LPA). Third, the enzyme 1-acyl-sn-glycerol-3-phosphate acyltransferase converts LPA into phosphatidic acid (PA or 1,2-diacyl-sn-glycerol 3-phosphate) by esterifying an acyl-group to the sn-2 position of the glycerol backbone. PA is then transferred to the inner mitochondrial membrane to continue cardiolipin synthesis. Fourth, magnesium-dependent phosphatidate cytidylyltransferase catalyzes the conversion of PA into CDP-diacylglycerol. Fifth, CDP-diacylglycerol--glycerol-3-phosphate 3-phosphatidyltransferase synthesizes phosphatidylglycerophosphate (PGP). Sixth, phosphatidylglycerophosphatase and protein-tyrosine phosphatase dephosphorylates PGP to form phosphatidylglycerol (PG). Last, cardiolipin synthase catalyzes the synthesis of cardiolipin by transferring a phosphatidyl group from a second CDP-diacylglycerol to PG.

Reactions:
1. NADH + Dihydroxyacetone phosphate + Hydrogen Ion => NAD + Glycerol 3-phosphate; catalysed by Glycerol-3-phosphate dehydrogenase [NAD(+)], cytoplasmic (gpdh-2)
2. Palmitoleyl-CoA + Glycerol 3-phosphate => Coenzyme A + LPA(16:1(9Z)/0:0); catalysed by Probable glycerol-3-phosphate acyltransferase, mitochondrial (acl-6)
3. Stearoyl-CoA + LPA(16:1(9Z)/0:0) => Coenzyme A + PA(16:1(9Z)/18:0); catalysed by Putative 1-acyl-sn-glycerol-3-phosphate acyltransferase acl-1 (acl-1)
4. Transport: PA(16:1(9Z)/18:0) [Mitochondrial Outer Membrane] => PA(16:1(9Z)/18:0) [Mitochondrial Inner Membrane]
5. PA(16:1(9Z)/18:0) + Cytidine triphosphate => Pyrophosphate + CDP-DG(16:1(9Z)/18:0); catalysed by Phosphatidate cytidylyltransferase (cdgs-1); EC 2.7.7.41
6. CDP-DG(16:1(9Z)/18:0) + Glycerol 3-phosphate => PGP(16:1(9Z)/18:0) + Cytidine monophosphate; catalysed by CDP-diacylglycerol--glycerol-3-phosphate 3-phosphatidyltransferase (pgs-1); EC 2.7.8.5
7. PGP(16:1(9Z)/18:0) + Water => PG(16:1(9Z)/18:0) + Phosphate; catalysed by Uncharacterized protein (F13D11.3)
8. PG(16:1(9Z)/18:0) + CDP-DG(20:5(5Z,8Z,11Z,14Z,17Z)/20:5(5Z,8Z,11Z,14Z,17Z)) => Cytidine monophosphate + CL(16:1(9Z)/18:0/20:5(5Z,8Z,11Z,14Z,17Z)/20:5(5Z,8Z,11Z,14Z,17Z)); catalysed by Probable cardiolipin synthase (CMP-forming) (crls-1)

Linked pathways:
Glycolysis via Dihydroxyacetone phosphate

Proteins:
Probable glycerol-3-phosphate dehydrogenase 2 (gpdh-2, P34517); Probable cardiolipin synthase (CMP-forming) (crls-1, O01916); Uncharacterized protein (F13D11.3, Q19388); CDP-diacylglycerol--glycerol-3-phosphate 3-phosphatidyltransferase (pgs-1, Q9BL79); Phosphatidate cytidylyltransferase (cdgs-1, P53439); Putative 1-acyl-sn-glycerol-3-phosphate acyltransferase acl-1 (acl-1, Q93841); Probable glycerol-3-phosphate acyltransferase, mitochondrial (acl-6, Q22949)

Metabolites:
CDP-DG(16:1(9Z)/18:0); CDP-DG(20:5(5Z,8Z,11Z,14Z,17Z)/20:5(5Z,8Z,11Z,14Z,17Z)); CL(16:1(9Z)/18:0/20:5(5Z,8Z,11Z,14Z,17Z)/20:5(5Z,8Z,11Z,14Z,17Z)); Coenzyme A; Cytidine monophosphate; Cytidine triphosphate; Dihydroxyacetone phosphate; Glycerol 3-phosphate; Hydrogen Ion; LPA(16:1(9Z)/0:0); NAD; NADH; PA(16:1(9Z)/18:0); PG(16:1(9Z)/18:0); PGP(16:1(9Z)/18:0); Palmitoleyl-CoA; Phosphate; Pyrophosphate; Stearoyl-CoA; Water